One subsystem of Model Exported from COBRA Toolbox (jensenlab/BacterAI), a genome-scale metabolic model of an organism or community that the file does not name: 15 reactions and 16 genes.
The model file names no subsystems; reactions are grouped by the subsystem or pathway that their identifiers have in BiGG, VMH, KEGG or MetaCyc, so a group may be only a fragment of its pathway.

- H2O + Phosphoenolpyruvate + D-Erythrose4-phosphate → Phosphate + 2-Dehydro-3-deoxy-D-arabino-heptonate 7-phosphate in the cytosol. Phosphoenolpyruvate:D-erythrose-4-phosphate (EC 2.5.1.54), encoded by SGO_0416.
- 2-Dehydro-3-deoxy-D-arabino-heptonate 7-phosphate → Phosphate + 5-Dehydroquinate in the cytosol. 2-Dehydro-3-deoxy-D-arabino-heptonate 7-phosphate phosphate-lyase (EC 4.2.3.4), encoded by SGO_1373.
- 5-Dehydroquinate → H2O + 3-Dehydroshikimate in the cytosol. 3-Dehydroquinate hydro-lyase (EC 4.2.1.10), encoded by SGO_1375.
- NADPH + H+ + 3-Dehydroshikimate → NADP + Shikimate in the cytosol. Shikimate:NADP+ 5-oxidoreductase (EC 1.1.1.25), encoded by SGO_1374.
- ATP + Shikimate → ADP + H+ + 3-phosphoshikimate in the cytosol. ATP:shikimate 3-phosphotransferase (EC 2.7.1.71), encoded by SGO_1367.
- Phosphoenolpyruvate + 3-phosphoshikimate ⇌ Phosphate + 5-O-(1-Carboxyvinyl)-3-phosphoshikimate in the cytosol. Phosphoenolpyruvate:3-phosphoshikimate (EC 2.5.1.19), encoded by SGO_1368.
- 5-O-(1-Carboxyvinyl)-3-phosphoshikimate → Phosphate + Chorismate in the cytosol. 5-O-(1-Carboxyvinyl)-3-phosphoshikimate phosphate-lyase (EC 4.2.3.5), encoded by SGO_1372.
- Ammonium + Chorismate → H2O + Pyruvate + H+ + Anthranilate in the cytosol. Chorismate pyruvate-lyase (amino-accepting) (EC 4.1.3.27), encoded by SGO_0657 and SGO_0658.
- Anthranilate + PRPP → PPi + H+ + N-5-phosphoribosyl-anthranilate in the cytosol. N-(5-Phospho-D-ribosyl)anthranilate:pyrophosphate (EC 2.4.2.18), encoded by SGO_0659.
- N-5-phosphoribosyl-anthranilate → 1-(2-carboxyphenylamino)-1-deoxyribulose 5-phosphate in the cytosol. N-(5-Phospho-beta-D-ribosyl)anthranilate ketol-isomerase (EC 5.3.1.24), encoded by SGO_0661 and SGO_1194.
- H+ + 1-(2-carboxyphenylamino)-1-deoxyribulose 5-phosphate → H2O + CO2 + Indoleglycerol phosphate in the cytosol. 1-(2-Carboxyphenylamino)-1-deoxy-D-ribulose-5-phosphate (EC 4.1.1.48), encoded by SGO_0660.
- L-Glutamine + Chorismate → Pyruvate + L-Glutamate + H+ + Anthranilate in the cytosol. Chorismate pyruvate-lyase (amino-accepting) (EC 4.1.3.27), encoded by SGO_0657 and SGO_0658.
- Chorismate → Prephenate in the cytosol. Chorismate pyruvatemutase (EC 5.4.99.5), encoded by SGO_1386.
- H+ + Prephenate → H2O + CO2 + Phenylpyruvate in the cytosol. Prephenate hydro-lyase (decarboxylating) (EC 4.2.1.51), encoded by SGO_1366.
- NAD + Prephenate → NADH + CO2 + p-hydroxyphenylpyruvate in the cytosol. Prephenate:NAD+ oxidoreductase(decarboxylating) (EC 1.3.1.12), encoded by SGO_1371.

Subsystem: Phenylalanine, tyrosine and tryptophan biosynthesis